Pyruvate metabolism in Prevotella denticola DSM20614
Subsystem of AGORA2 Prevotella denticola DSM20614, a genome-scale metabolic model of Prevotella denticola DSM20614, version 2.01. It holds 10 reactions and 11 genes.
Reactions are grouped by the subsystem they have in other AGORA2 strains.

1. acetate kinase, EC 2.7.2.1
   Acetate + ATP ⇌ Acetyl phosphate + ADP  (cytoplasm)
   Genes: g.207238.CDS.1461

2. phosphotransacetylase, EC 2.3.1.8
   Acetyl-CoA + phosphate ⇌ Acetyl phosphate + CoA  (cytoplasm)
   Genes: g.207238.CDS.1606

3. Hydroxyacylglutathione Hydrolase, EC 3.1.2.6
   H2O + (R)-S-lactoylglutathionate(1-) → Reduced glutathione + H+ + D-lactate  (cytoplasm)
   Genes: g.207238.CDS.1800

4. D-Lactate dehydrogenase irreversible, EC 1.1.2.4, 1.1.2.5
   2 Ferricytochrome c + D-lactate → 2 Ferrocytochrome C + 2 H+ + Pyruvate  (cytoplasm)
   Genes: g.207238.CDS.1832 or g.207238.CDS.2699

5. D-Lactate Dehydrogenase, EC 1.1.1.28
   D-lactate + NAD+ ⇌ H+ + NADH + Pyruvate  (cytoplasm)
   Genes: g.207238.CDS.2699 or g.207238.CDS.1832 or g.207238.CDS.1832 or g.207238.CDS.2699

6. pyruvate formate lyase, EC 2.3.1.54
   CoA + Pyruvate → Acetyl-CoA + Formate  (cytoplasm)
   Genes: g.207238.CDS.818 or g.207238.CDS.1629 or g.207238.CDS.27

7. Pyruvate-flavodoxin oxidoreductase (EC 1.2.7.-), EC 1.2.7.1
   Acetyl-CoA + CO2 + Reduced ferredoxin ⇌ CoA + Oxidized ferredoxin + H+ + Pyruvate  (cytoplasm)
   Genes: g.207238.CDS.1186

8. D-lactate dehydrogenase, EC 1.1.2.4
   D-lactate + Ubiquinone-8 → Pyruvate + Ubiquinol-8  (cytoplasm)
   Genes: g.207238.CDS.1832 or g.207238.CDS.2699

9. S lactate acetaldehyde lyase formate forming
   L-lactate → Acetaldehyde + Formate  (cytoplasm)
   Genes: g.207238.CDS.1209

10. Malic Enzyme (NADP), EC 1.1.1.40
   L-malate + NADP+ → CO2 + NADPH + Pyruvate  (cytoplasm)
   Genes: g.207238.CDS.507

Genes: g.207238.CDS.1461, g.207238.CDS.1832, g.207238.CDS.2699, g.207238.CDS.1800, g.207238.CDS.1209, g.207238.CDS.507, g.207238.CDS.818, g.207238.CDS.1629, g.207238.CDS.27, g.207238.CDS.1186, g.207238.CDS.1606